One subsystem of AGORA2 Escherichia coli KD2, a genome-scale metabolic model of Escherichia coli KD2, version 2.01: 3 reactions and 1 gene.

- 3-Fluorocyclohexadiene-cis,cis-1,2-diol-1-carboxylate + Nicotinamide adenine dinucleotide -> 3-Fluorocatechol + Carbon dioxide + Nicotinamide adenine dinucleotide - reduced in the cytosol. 3-fluorocyclohexadiene-cis,cis-1,2-diol-1-carboxylate:NAD+oxidoreductase (decarboxylating), encoded by WP_000347633.1.
- 4-Fluorocyclohexadiene-cis,cis-1,2-diol-1-carboxylate + Nicotinamide adenine dinucleotide <-> 4-Fluorocatechol + Carbon dioxide + Nicotinamide adenine dinucleotide - reduced in the cytosol. 4-fluorocyclohexadiene-cis,cis-1,2-diol-1-carboxylate:NAD+oxidoreductase (decarboxylating), encoded by WP_000347633.1.
- 5-Fluorocyclohexadiene-cis,cis-1,2-diol-1-carboxylate + Nicotinamide adenine dinucleotide <-> 4-Fluorocatechol + Carbon dioxide + Nicotinamide adenine dinucleotide - reduced in the cytosol. 5-Fluorocyclohexadiene-cis,cis-1,2-diol-1-carboxylate:NAD+oxidoreductase (decarboxylating), encoded by WP_000347633.1.

Subsystem: Fluorobenzoate degradation